sulfur assimilation in an organism or community that the file does not name
Subsystem of Model Exported from COBRA Toolbox (emilpaulitz/PCM), a genome-scale metabolic model of an organism or community that the file does not name. It holds 7 reactions and 7 genes.

reaction | equation | compartment | EC | gene rule | PMID
APSR_h_EXP_1: APS reductase | 2 Glutathione + Adenosine 5-phosphosulfate → Adenosine 5-monophosphate + 2 H+, proton + Sulfite + Glutathione disulfide | chloroplast | 1.8.4.9 | ATJea_1G55070 | -
ATPSL_h_EXP_1: ATP sulfurylase | Adenosine 5-triphosphate + H+, proton + Sulfate → Diphosphate, Pyrophosphate + Adenosine 5-phosphosulfate | chloroplast | 2.7.7.4 | ATJea_3G32070 | -
APSR_h_EXP_2: APS reductase | 2 Glutathione + Adenosine 5-phosphosulfate → Adenosine 5-monophosphate + 2 H+, proton + Sulfite + Glutathione disulfide | chloroplast | 1.8.4.9 | ATJea_4G14660 | -
ATPSL_h_EXP_2: ATP sulfurylase | Adenosine 5-triphosphate + H+, proton + Sulfate → Diphosphate, Pyrophosphate + Adenosine 5-phosphosulfate | chloroplast | 2.7.7.4 | ATJea_4G21580 | -
APSR_h_EXP_3: APS reductase | 2 Glutathione + Adenosine 5-phosphosulfate → Adenosine 5-monophosphate + 2 H+, proton + Sulfite + Glutathione disulfide | chloroplast | 1.8.4.9 | ATJea_4G28850 | -
ATPSL_h_EXP_3: ATP sulfurylase | Adenosine 5-triphosphate + H+, proton + Sulfate → Diphosphate, Pyrophosphate + Adenosine 5-phosphosulfate | chloroplast | 2.7.7.4 | ATJea_5G43120 | -
SO3R_h: SO3 reductase | 7 H+, proton + Sulfite + 6 Reduced ferredoxin → 3 H2O, water + 6 Oxidized ferredoxin + Hydrosulfide | chloroplast | 1.8.7.1 | ATJea_5G13480 | -